Vitamin B6 metabolism in Salmonella enterica subsp enterica serovar Enteritidis str 543463 40 18
Subsystem of AGORA2 Salmonella enterica subsp enterica serovar Enteritidis str 543463 40 18, a genome-scale metabolic model of Salmonella enterica subsp enterica serovar Enteritidis str 543463 40 18, version 2.01. It holds 13 reactions and 13 genes.

1. pyridoxine 5-phosphate synthase (PDX5PSYN), EC 2.6.99.2
   3-Amino-2-oxopropyl phosphate + 1-deoxy-D-xylulose 5-phosphate -> 2 H2O + H+ + Pyridoxine 5-phosphate + phosphate  (cytosol)
   Genes: 984216.3.1093.peg
   MetaNetX MNXR8716

2. Pyridoxine 5-Phosphate Oxidase (PDX5PO), EC 1.4.3.5
   O2 + Pyridoxine 5-phosphate -> Hydrogen peroxide + Pyridoxal 5-phosphate  (cytosol)
   Genes: 984216.3.720.peg
   MetaNetX MNXR4138

3. Pyridoxal 5-Phosphate Phosphatase (PYDXPP), EC 3.1.3.74
   H2O + Pyridoxal 5-phosphate -> phosphate + Pyridoxal  (cytosol)
   Genes: 984216.3.4650_16.peg or 984216.3.550_16.peg
   Rhea 20536; KEGG R00173; MetaNetX MNXR103368

4. Pyridoxal Kinase (PYDXK), EC 2.7.1.35
   ATP + Pyridoxal -> ADP + H+ + Pyridoxal 5-phosphate  (cytosol)
   Genes: 984216.3.4154_11.peg or 984216.3.718_11.peg
   Rhea 10227; KEGG R00174; MetaNetX MNXR103361

5. pyridoxine 5-phosphate oxidase (anaerboic (PDX5PO2), EC 1.4.3.5
   NAD+ + Pyridoxine 5-phosphate -> H+ + NADH + Pyridoxal 5-phosphate  (cytosol)

6. Erythronate 4-phosphate (4per) dehydrogenase (PERD), EC 1.1.1.290
   4-Phospho-D-erythronate + NAD+ <-> H+ + NADH + 2-Oxo-3-hydroxy-4-phosphobutanoate  (cytosol)
   Genes: 984216.3.347_3.peg
   MetaNetX MNXR4160

7. O-Phospho-4-hydroxy-L-threonine:2-oxoglutarate aminotransferase (OHPBAT), EC 2.6.1.52
   L-glutamate + 2-Oxo-3-hydroxy-4-phosphobutanoate <-> 2-Oxoglutarate + O-Phospho-4-hydroxy-L-threonine  (cytosol)
   Genes: 984216.3.1964.peg
   MetaNetX MNXR32039

8. 4-Hydroxy-L-threonine synthase (4HTHRS), EC 4.2.3.1
   H2O + O-Phospho-4-hydroxy-L-threonine -> 4-Hydroxy-L-threonine + phosphate  (cytosol)
   Genes: SEEE4018_RS38810
   MetaNetX MNXR239

9. NAD-dependent threonine 4-phosphate dehydrogenase (PHTHRDH), EC 1.1.1.262
   NAD+ + O-Phospho-4-hydroxy-L-threonine <-> 2-Amino-3-oxo-4-phosphonooxybutyrate + H+ + NADH  (cytosol)
   Genes: 984216.3.3588_6.peg
   MetaNetX MNXR85368

10. Pyridoxine biosynthesis glutamine amidotransferase (PLPS), EC 2.4.2.-
   Glyceraldehyde 3-phosphate + L-glutamine + D-ribulose 5-phosphate(2-) -> L-glutamate + 3 H2O + H+ + phosphate + Pyridoxal 5-phosphate  (cytosol)
   MetaNetX MNXR79873

11. Pyridoxamine Kinase (PYDAMK), EC 2.7.1.35
   ATP + Pyridoxamine -> ADP + H+ + Pyridoxamine 5-phosphate  (cytosol)
   Genes: SEEE4018_RS28065 or SEEE4018_RS43865
   Rhea 25107; KEGG R02493; MetaNetX MNXR103357

12. Pyridoxamine 5-Phosphate Oxidase (PYAM5POr), EC 1.4.3.5
   H2O + O2 + Pyridoxamine 5-phosphate -> Hydrogen peroxide + Ammonium + Pyridoxal 5-phosphate  (cytosol)
   Genes: SEEE4018_RS28075
   MetaNetX MNXR84084

13. Pyridoxine Kinase (PYDXNK), EC 2.7.1.35
   ATP + Pyridoxine -> ADP + H+ + Pyridoxine 5-phosphate  (cytosol)
   Genes: SEEE4018_RS28065 or SEEE4018_RS43865
   Rhea 25111; KEGG R01909; MetaNetX MNXR103362

Genes: SEEE4018_RS38810, 984216.3.1964.peg, 984216.3.720.peg, 984216.3.1093.peg, 984216.3.347_3.peg, 984216.3.3588_6.peg, SEEE4018_RS28075, SEEE4018_RS28065, SEEE4018_RS43865, 984216.3.4154_11.peg, 984216.3.718_11.peg, 984216.3.4650_16.peg, 984216.3.550_16.peg